GFM_MEintmetabat1363_SEED_model (celawson87/reverseEcology): Exchange and demand reactions
Organism: an organism or community that the file does not name
54 reactions.

Boundary reactions, extracellular_0, both ways: met-L-ala-L; L-Valine; Ala-Leu; Gly-Cys; Phosphate; Gly-Tyr; Spermidine; Glycerol-3-phosphate; K+; Cys-Gly; ala-L-glu-L; Butyro-betaine; gly-asp-L; Ala-His; Gly-Leu; ala-L-asp-L; L-Proline; Ala-Gln; L-Isoleucine; BET; L-Leucine; HYXN; Fe2+; Cl-; BIOT; gly-glu-L; crotonobetaine; Gly-Gln; gly-asn-L; Cd2+; Cytosine; ARSENOBETAINE; Hg2+; Sulfate; L-alanylglycine; Thiamin; Na+; Gly-Met; Uracil; Xylose; Cu2+; Pb; Gly-Phe; Urea; Putrescine; ala-L-Thr-L; gly-pro-L; Allantoin; Mg; fe3; H2O; CO2; O2.
Boundary reactions, cytosol_0, both ways: Biomass.